A KEGG organism pathway
Organism: Vanessa cardui (painted lady) (Eukaryotes > Animals > Insects > Lepidoptera)
Genes are placed on KEGG's reference pathway by orthology. The organism may not use every step.

[Reaction sequence 1]
1) beta-D-Glucose 6-phosphate <=> D-Glucono-1,5-lactone 6-phosphate. beta-D-Glucose 6-phosphate + NADP+ <=> D-Glucono-1,5-lactone 6-phosphate + NADPH + H+ (R02736, EC 1.1.1.363, 1.1.1.49). Catalysed by glucose-6-phosphate 1-dehydrogenase: Zw (124530834). Alternatively: beta-D-Glucose 6-phosphate + NAD+ <=> D-Glucono-1,5-lactone 6-phosphate + NADH + H+ (R10907, EC 1.1.1.363). Catalysed by glucose-6-phosphate 1-dehydrogenase: Zw.
2) D-Glucono-1,5-lactone 6-phosphate <=> 6-Phospho-D-gluconate. D-Glucono-1,5-lactone 6-phosphate + H2O <=> 6-Phospho-D-gluconate (R02035, EC 3.1.1.31). Catalysed by 6-phosphogluconolactonase: 6pgl (124539286).
3) 6-Phospho-D-gluconate <=> D-Ribulose 5-phosphate. 6-Phospho-D-gluconate + NADP+ <=> D-Ribulose 5-phosphate + CO2 + NADPH + H+ (R01528, EC 1.1.1.44). Catalysed by 6-phosphogluconate dehydrogenase: Pgd (124542971). Alternatively: 6-Phospho-D-gluconate + NAD+ <=> D-Ribulose 5-phosphate + CO2 + NADH + H+ (R10221, EC 1.1.1.343). Catalysed by 6-phosphogluconate dehydrogenase: Pgd.
4) D-Ribulose 5-phosphate <=> D-Xylulose 5-phosphate (R01529, EC 5.1.3.1). Catalysed by ribulose-phosphate 3-epimerase: Rpe (124532372).
5) From the product of step 3: D-Ribulose 5-phosphate <=> D-Ribose 5-phosphate. D-Ribose 5-phosphate <=> D-Ribulose 5-phosphate (R01056, EC 5.3.1.6). Catalysed by ribose 5-phosphate isomerase A: Rpi (124544406).
6) D-Ribose 5-phosphate + D-Xylulose 5-phosphate <=> Sedoheptulose 7-phosphate + D-Glyceraldehyde 3-phosphate. Sedoheptulose 7-phosphate + D-Glyceraldehyde 3-phosphate <=> D-Ribose 5-phosphate + D-Xylulose 5-phosphate (R01641, EC 2.2.1.1). Catalysed by transketolase: 124538819.
7) Sedoheptulose 7-phosphate + D-Glyceraldehyde 3-phosphate <=> D-Erythrose 4-phosphate + D-Fructose 6-phosphate (R08575, EC 2.2.1.2). Catalysed by transaldolase: Taldo (124544231).
8) D-Erythrose 4-phosphate + D-Xylulose 5-phosphate <=> D-Fructose 6-phosphate + D-Glyceraldehyde 3-phosphate. D-Fructose 6-phosphate + D-Glyceraldehyde 3-phosphate <=> D-Erythrose 4-phosphate + D-Xylulose 5-phosphate (R01067, EC 2.2.1.1). Catalysed by transketolase: 124538819.
9) D-Fructose 6-phosphate <=> alpha-D-Glucose 6-phosphate. alpha-D-Glucose 6-phosphate <=> D-Fructose 6-phosphate (R13199, EC 5.3.1.9). Catalysed by glucose-6-phosphate isomerase: Pgi (124539973).
10) alpha-D-Glucose 6-phosphate <=> beta-D-Glucose 6-phosphate (R02739, EC 5.1.3.15, 5.3.1.9). Catalysed by glucose-6-phosphate 1-epimerase: 124530609; glucose-6-phosphate isomerase: Pgi.

[Reaction sequence 2 (genes listed for only part of it)]
1) CO2 + D-Ribulose 1,5-bisphosphate <=> 3-Phospho-D-glycerate. Reaction R00024. No gene is listed for this step.
2) 3-Phospho-D-glycerate <=> 3-Phospho-D-glyceroyl phosphate. ATP + 3-Phospho-D-glycerate <=> ADP + 3-Phospho-D-glyceroyl phosphate (R01512, EC 2.7.2.3). Catalysed by phosphoglycerate kinase: Pgk (124538918).
3) 3-Phospho-D-glyceroyl phosphate <=> D-Glyceraldehyde 3-phosphate. D-Glyceraldehyde 3-phosphate + Orthophosphate + NAD+ <=> 3-Phospho-D-glyceroyl phosphate + NADH + H+ (R01061, EC 1.2.1.12). Catalysed by glyceraldehyde 3-phosphate dehydrogenase (phosphorylating): 124536744.
4) D-Glyceraldehyde 3-phosphate <=> Glycerone phosphate (R01015, EC 5.3.1.1). Catalysed by triosephosphate isomerase (TIM): Tpi (124542913).
5) D-Glyceraldehyde 3-phosphate + Glycerone phosphate <=> D-Fructose 1,6-bisphosphate. D-Fructose 1,6-bisphosphate <=> Glycerone phosphate + D-Glyceraldehyde 3-phosphate (R01068, EC 4.1.2.13). Catalysed by fructose-bisphosphate aldolase, class I: Ald1 (124532769), LOC124533155 (124533155).
6) D-Fructose 1,6-bisphosphate <=> D-Fructose 6-phosphate. D-Fructose 1,6-bisphosphate + H2O <=> D-Fructose 6-phosphate + Orthophosphate (R00762, EC 3.1.3.11). Catalysed by fructose-1,6-bisphosphatase I: fbp (124534787).
7) D-Fructose 6-phosphate + D-Glyceraldehyde 3-phosphate <=> D-Erythrose 4-phosphate + D-Xylulose 5-phosphate. Reaction R01067 (124538819), as in step 8 of reaction sequence 1.
8) D-Erythrose 4-phosphate + Glycerone phosphate <=> Sedoheptulose 1,7-bisphosphate. Sedoheptulose 1,7-bisphosphate <=> Glycerone phosphate + D-Erythrose 4-phosphate (R01829, EC 4.1.2.13). Catalysed by fructose-bisphosphate aldolase, class I: Ald1, LOC124533155.
9) From the product of step 7: D-Erythrose 4-phosphate + D-Fructose 6-phosphate <=> Sedoheptulose 7-phosphate + D-Glyceraldehyde 3-phosphate. Reaction R08575 (Taldo), as in step 7 of reaction sequence 1.
10) From the product of step 8: Sedoheptulose 1,7-bisphosphate <=> Sedoheptulose 7-phosphate. Reaction R01845. No gene is listed for this step.
11) Sedoheptulose 7-phosphate + D-Glyceraldehyde 3-phosphate <=> D-Ribose 5-phosphate + D-Xylulose 5-phosphate. Reaction R01641 (124538819), as in step 6 of reaction sequence 1.
12) D-Ribose 5-phosphate <=> D-Ribulose 5-phosphate. Reaction R01056 (Rpi), as in step 5 of reaction sequence 1.
13) From the product of step 11: D-Xylulose 5-phosphate <=> D-Ribulose 5-phosphate. Reaction R01529 (Rpe), as in step 4 of reaction sequence 1.
14) D-Ribulose 5-phosphate <=> D-Ribulose 1,5-bisphosphate. Reaction R01523. No gene is listed for this step.

[Further reactions]
Acetyl-CoA <=> Malonyl-CoA. ATP + Acetyl-CoA + HCO3- <=> ADP + Orthophosphate + Malonyl-CoA (R00742, EC 6.4.1.2). Catalysed by acetyl-CoA carboxylase / biotin carboxylase 1: ACC (124541911).
3-Hydroxypropionyl-CoA <=> Propenoyl-CoA. 3-Hydroxypropionyl-CoA <=> Propenoyl-CoA + H2O (R03045, EC 4.2.1.17). Catalysed by enoyl-CoA hydratase: Echs1 (124529892); enoyl-CoA hydratase / long-chain 3-hydroxyacyl-CoA dehydrogenase: Mtpalpha (124531024).
Succinate <=> Fumarate. Quinone + Succinate <=> Hydroquinone + Fumarate (R02164, EC 1.3.5.1). Catalysed by succinate dehydrogenase (ubiquinone) flavoprotein subunit: SdhA (124536720), 124542840; succinate dehydrogenase (ubiquinone) iron-sulfur subunit: 124539697, 124542834; succinate dehydrogenase (ubiquinone) cytochrome b560 subunit: LOC124542844 (124542844), LOC124543405 (124543405); succinate dehydrogenase (ubiquinone) membrane anchor subunit: 124534298, SdhD (124538502).
Fumarate <=> (S)-Malate. (S)-Malate <=> Fumarate + H2O (R01082, EC 4.2.1.2). Catalysed by fumarate hydratase, class II: LOC124535592 (124535592).
Crotonoyl-CoA <=> (S)-3-Hydroxybutanoyl-CoA. (S)-3-Hydroxybutanoyl-CoA <=> Crotonoyl-CoA + H2O (R03026, EC 4.2.1.17). Catalysed by enoyl-CoA hydratase: Echs1; enoyl-CoA hydratase / long-chain 3-hydroxyacyl-CoA dehydrogenase: Mtpalpha.
(S)-3-Hydroxybutanoyl-CoA <=> Acetoacetyl-CoA. (S)-3-Hydroxybutanoyl-CoA + NAD+ <=> Acetoacetyl-CoA + NADH + H+ (R01975, EC 1.1.1.35). Catalysed by 3-hydroxyacyl-CoA dehydrogenase: 3HCD (124536924), 124537107.
Acetoacetyl-CoA <=> Acetyl-CoA. 2 Acetyl-CoA <=> CoA + Acetoacetyl-CoA (R00238, EC 2.3.1.9). Catalysed by acetyl-CoA C-acetyltransferase: Acat1 (124543752).
Pyruvate <=> Oxaloacetate. ATP + Pyruvate + HCO3- <=> ADP + Orthophosphate + Oxaloacetate (R00344, EC 6.4.1.1). Catalysed by pyruvate carboxylase: PCB (124535507).
Oxaloacetate <=> (S)-Malate. (S)-Malate + NAD+ <=> Oxaloacetate + NADH + H+ (R00342, EC 1.1.1.37). Catalysed by malate dehydrogenase: Mdh1 (124531884); malate dehydrogenase: LOC124532167 (124532167), Mdh2 (124532768), LOC124534363 (124534363), LOC124536980 (124536980), LOC124544336 (124544336), LOC124544483 (124544483).
2-Oxoglutarate <=> Isocitrate. Isocitrate + NADP+ <=> 2-Oxoglutarate + CO2 + NADPH + H+ (R00267, EC 1.1.1.42). Catalysed by isocitrate dehydrogenase: Idh (124533583), 124537665.
Isocitrate <=> cis-Aconitate. Isocitrate <=> cis-Aconitate + H2O (R01900, EC 4.2.1.3). Catalysed by aconitate hydratase: mAcon1 (124529652), LOC124542179 (124542179).
cis-Aconitate <=> Citrate. Citrate <=> cis-Aconitate + H2O (R01325, EC 4.2.1.3). Catalysed by aconitate hydratase: mAcon1, LOC124542179.
Citrate <=> Acetyl-CoA. ATP + Citrate + CoA <=> ADP + Orthophosphate + Acetyl-CoA + Oxaloacetate (R00352, EC 2.3.3.8). Catalysed by ATP citrate (pro-S)-lyase: ATPCL (124541544).
Oxaloacetate + Acetyl-CoA <=> Citrate. Citrate + CoA <=> Acetyl-CoA + H2O + Oxaloacetate (R00351, EC 2.3.3.1). Catalysed by citrate synthase: kdn (124542904).
Isocitrate <=> Oxalosuccinate. Isocitrate + NADP+ <=> Oxalosuccinate + NADPH + H+ (R01899, EC 1.1.1.42). Catalysed by isocitrate dehydrogenase: Idh, 124537665.
Oxalosuccinate <=> 2-Oxoglutarate. Oxalosuccinate <=> 2-Oxoglutarate + CO2 (R00268, EC 1.1.1.42). Catalysed by isocitrate dehydrogenase: Idh, 124537665.
2-Oxoglutarate <=> L-Glutamate. L-Glutamate + NADP+ + H2O <=> 2-Oxoglutarate + Ammonia + NADPH + H+ (R00248, EC 1.4.1.3). Catalysed by glutamate dehydrogenase (NAD(P)+): Gdh (124535094).
Glutaryl-CoA <=> Crotonoyl-CoA. Glutaryl-CoA + Electron-transferring flavoprotein <=> Crotonoyl-CoA + Reduced electron-transferring flavoprotein + CO2 (R02488, EC 1.3.8.6). Catalysed by glutaryl-CoA dehydrogenase: 124534240.
L-2-Aminoadipate <=> 2-Oxoadipate. L-2-Aminoadipate + 2-Oxoglutarate <=> 2-Oxoadipate + L-Glutamate (R01939, EC 2.6.1.39). Catalysed by kynurenine/2-aminoadipate aminotransferase: LOC124539303 (124539303).
Glycine <=> L-Serine. 5,10-Methylenetetrahydrofolate + Glycine + H2O <=> Tetrahydrofolate + L-Serine (R00945, EC 2.1.2.1). Catalysed by glycine hydroxymethyltransferase: Shmt (124529738).
L-Serine <=> Hydroxypyruvate. L-Serine + Glyoxylate <=> Hydroxypyruvate + Glycine (R00588, EC 2.6.1.45). Catalysed by alanine-glyoxylate transaminase / serine-glyoxylate transaminase / serine-pyruvate transaminase: Agxt (124534397).
Hydroxypyruvate <=> D-Glycerate. D-Glycerate + NAD+ <=> Hydroxypyruvate + NADH + H+ (R01388, EC 1.1.1.81). Catalysed by glyoxylate/hydroxypyruvate reductase: LOC124536910 (124536910).
D-Glycerate <=> 2-Phospho-D-glycerate. D-Glycerate + ATP <=> 2-Phospho-D-glycerate + ADP (R08572, EC 2.7.1.165). Catalysed by glycerate 2-kinase: 124539800.
2-Phospho-D-glycerate <=> Phosphoenolpyruvate. 2-Phospho-D-glycerate <=> Phosphoenolpyruvate + H2O (R00658, EC 4.2.1.11). Catalysed by enolase 1/2/3: Eno (124533993), 124542866.
5-Carboxy-2-pentenoyl-CoA <=> (3S)-3-Hydroxyadipyl-CoA. 5-Carboxy-2-pentenoyl-CoA + H2O <=> (3S)-3-Hydroxyadipyl-CoA (R06942, EC 4.2.1.17). Catalysed by enoyl-CoA hydratase: Echs1; enoyl-CoA hydratase / long-chain 3-hydroxyacyl-CoA dehydrogenase: Mtpalpha.
(3S)-3-Hydroxyadipyl-CoA <=> 3-Oxoadipyl-CoA. (3S)-3-Hydroxyadipyl-CoA + NAD+ <=> 3-Oxoadipyl-CoA + NADH + H+ (R06941, EC 1.1.1.35). Catalysed by 3-hydroxyacyl-CoA dehydrogenase: 3HCD, 124537107.
Oxaloacetate <=> L-Aspartate. L-Aspartate + 2-Oxoglutarate <=> Oxaloacetate + L-Glutamate (R00355, EC 2.6.1.1). Catalysed by aspartate aminotransferase, cytoplasmic: Got1 (124537988); aspartate aminotransferase, mitochondrial: Got2 (124530987).
Pyruvate <=> L-Alanine. L-Alanine + 2-Oxoglutarate <=> Pyruvate + L-Glutamate (R00258, EC 2.6.1.2). Catalysed by alanine transaminase: 124536286, 124536519.
Acetate <=> Acetyl-CoA. ATP + Acetate + CoA <=> AMP + Diphosphate + Acetyl-CoA (R00235, EC 6.2.1.1). Catalysed by acetyl-CoA synthetase: AcCoAS (124543099).
Formate + Tetrahydrofolate <=> 10-Formyltetrahydrofolate. Tetrahydrofolate + Formate + ATP <=> ADP + Orthophosphate + 10-Formyltetrahydrofolate (R00943, EC 6.3.4.3). Catalysed by methylenetetrahydrofolate dehydrogenase (NADP+) / methenyltetrahydrofolate cyclohydrolase / formyltetrahydrofolate synthetase: pug (124538274).
10-Formyltetrahydrofolate <=> 5,10-Methenyltetrahydrofolate. 5,10-Methenyltetrahydrofolate + H2O <=> 10-Formyltetrahydrofolate + H+ (R01655, EC 3.5.4.9). Catalysed by methylenetetrahydrofolate dehydrogenase (NADP+) / methenyltetrahydrofolate cyclohydrolase / formyltetrahydrofolate synthetase: pug.
5,10-Methenyltetrahydrofolate <=> 5,10-Methylenetetrahydrofolate. 5,10-Methylenetetrahydrofolate + NADP+ <=> 5,10-Methenyltetrahydrofolate + NADPH (R01220, EC 1.5.1.5). Catalysed by methylenetetrahydrofolate dehydrogenase (NADP+) / methenyltetrahydrofolate cyclohydrolase / formyltetrahydrofolate synthetase: pug.
(2R)-3-Sulfolactate <=> 3-Sulfopyruvate. (2R)-3-Sulfolactate + NAD+ <=> 3-Sulfopyruvate + NADH + H+ (R07136, EC 1.1.1.37). Catalysed by malate dehydrogenase: Mdh1; malate dehydrogenase: LOC124532167, Mdh2, LOC124534363, LOC124536980, LOC124544336, LOC124544483.
3-Oxopropanoate <=> Acetyl-CoA. 3-Oxopropanoate + CoA + NAD+ <=> Acetyl-CoA + CO2 + NADH + H+ (R00705, EC 1.2.1.18, 1.2.1.27). Catalysed by malonate-semialdehyde dehydrogenase (acetylating) / methylmalonate-semialdehyde dehydrogenase: 124535696.
3-Oxopropanoate <=> Acetyl-CoA. 3-Oxopropanoate + CoA + NADP+ <=> Acetyl-CoA + CO2 + NADPH + H+ (R00706, EC 1.2.1.18). Catalysed by malonate-semialdehyde dehydrogenase (acetylating) / methylmalonate-semialdehyde dehydrogenase: 124535696.
D-Fructose 6-phosphate <=> D-Fructose 1,6-bisphosphate. ATP + D-Fructose 6-phosphate <=> ADP + D-Fructose 1,6-bisphosphate (R00756, EC 2.7.1.11). Catalysed by 6-phosphofructokinase 1: Pfk (124530409).
(S)-Malate <=> Pyruvate + CO2. (S)-Malate + NADP+ <=> Pyruvate + CO2 + NADPH + H+ (R00216, EC 1.1.1.40). Catalysed by malate dehydrogenase (oxaloacetate-decarboxylating)(NADP+): 124535085, 124535086, 124535099.
Sulfate <=> Adenylyl sulfate. ATP + Sulfate <=> Diphosphate + Adenylyl sulfate (R00529, EC 2.7.7.4). Catalysed by 3'-phosphoadenosine 5'-phosphosulfate synthase: Papss (124530168).
Adenylyl sulfate <=> 3'-Phosphoadenylyl sulfate. ATP + Adenylyl sulfate <=> ADP + 3'-Phosphoadenylyl sulfate (R00509, EC 2.7.1.25). Catalysed by 3'-phosphoadenosine 5'-phosphosulfate synthase: Papss.
Acetaldehyde <=> Acetate. Acetaldehyde + NAD+ + H2O <=> Acetate + NADH + H+ (R00710, EC 1.2.1.3). Catalysed by aldehyde dehydrogenase (NAD+): 124531928, 124531929, 124531930, 124531942, 124531943, 124531945, 124531971, 124531973, Aldh (124534588); aldehyde dehydrogenase family 7 member A1: Aldh7A1 (124533548).
Acetaldehyde <=> Acetate. Acetaldehyde + NADP+ + H2O <=> Acetate + NADPH + H+ (R00711, EC 1.2.1.5). Catalysed by aldehyde dehydrogenase (NAD(P)+): 124537195.
Glycolate <=> Glyoxylate. Glycolate + NADP+ <=> Glyoxylate + NADPH + H+ (R00465, EC 1.1.1.79). Catalysed by glyoxylate/hydroxypyruvate reductase: LOC124536910.
Glycolate <=> Glyoxylate. Glycolate + Oxygen <=> Glyoxylate + Hydrogen peroxide (R00475, EC 1.1.3.15). Catalysed by (S)-2-hydroxy-acid oxidase: Hao (124541756).
3-Hydroxypropanoate <=> 3-Oxopropanoate. 3-Hydroxypropanoate + NAD+ <=> 3-Oxopropanoate + NADH + H+ (R01608, EC 1.1.1.59). Catalysed by 3-hydroxyisobutyrate/3-hydroxypropionate dehydrogenase: hibadh (124529871).
Succinate <=> Succinyl-CoA. ITP + Succinate + CoA <=> IDP + Orthophosphate + Succinyl-CoA (R00727, EC 6.2.1.4). Catalysed by succinyl-CoA synthetase alpha subunit: LOC124538729 (124538729); succinyl-CoA synthetase beta subunit: ScsbetaG (124538851), ScsbetaA (124542492).
Fumarate + Acetoacetate <=> 4-Fumarylacetoacetate. Acetoacetate + Fumarate <=> 4-Fumarylacetoacetate + H2O (R01364, EC 3.7.1.2). Catalysed by fumarylacetoacetase: Faa (124536859).
Pyruvate <=> Phosphoenolpyruvate. ATP + Pyruvate <=> ADP + Phosphoenolpyruvate (R00200, EC 2.7.1.40). Catalysed by pyruvate kinase: LOC124531359 (124531359), LOC124532268 (124532268), LOC124532461 (124532461), LOC124532617 (124532617).
Pyruvate <=> Acetyl-CoA. Pyruvate + CoA + NAD+ <=> Acetyl-CoA + CO2 + NADH + H+ (R00209, EC 1.2.1.104). Catalysed by pyruvate dehydrogenase E1 component subunit alpha: L(b002) (124537847); pyruvate dehydrogenase E1 component subunit beta: Pdhb (124535268); dihydrolipoyl dehydrogenase: DLDH (124530163); pyruvate dehydrogenase E2 component (dihydrolipoyllysine-residue acetyltransferase): muc (124536761).
Succinate semialdehyde <=> Succinate. Succinate semialdehyde + NAD+ + H2O <=> Succinate + NADH + H+ (R00713, EC 1.2.1.24). Catalysed by succinate-semialdehyde dehydrogenase: Ssadh (124543815).
Oxaloacetate <=> Phosphoenolpyruvate. GTP + Oxaloacetate <=> GDP + Phosphoenolpyruvate + CO2 (R00431, EC 4.1.1.32). Catalysed by phosphoenolpyruvate carboxykinase (GTP): 124540011.
Oxaloacetate <=> Phosphoenolpyruvate. ITP + Oxaloacetate <=> IDP + Phosphoenolpyruvate + CO2 (R00726, EC 4.1.1.32). Catalysed by phosphoenolpyruvate carboxykinase (GTP): 124540011.
L-Glutamate <=> L-Glutamine. 2 L-Glutamate + NAD+ <=> L-Glutamine + 2-Oxoglutarate + NADH + H+ (R00093, EC 1.4.1.14). Catalysed by glutamate synthase (NADH): Gogat (124530588).
L-Glutamate <=> 2-Oxoglutarate. L-Glutamate + NAD+ + H2O <=> 2-Oxoglutarate + Ammonia + NADH + H+ (R00243, EC 1.4.1.3). Catalysed by glutamate dehydrogenase (NAD(P)+): Gdh.
2-Oxoglutarate <=> Succinyl-CoA. 2-Oxoglutarate + CoA + NAD+ <=> Succinyl-CoA + CO2 + NADH + H+ (R08549, EC 1.2.1.105). Catalysed by 2-oxoglutarate dehydrogenase E1 component: Nc73EF (124530285), LOC124532621 (124532621); dihydrolipoyl dehydrogenase: DLDH; 2-oxoglutarate dehydrogenase E2 component (dihydrolipoamide succinyltransferase): 124538559, 124541452.
L-Glutamate <=> 4-Aminobutanoate. L-Glutamate <=> 4-Aminobutanoate + CO2 (R00261, EC 4.1.1.15). Catalysed by glutamate decarboxylase: LOC124538813 (124538813), Gad1 (124541188).
4-Aminobutanoate <=> Succinate semialdehyde. 4-Aminobutanoate + 2-Oxoglutarate <=> Succinate semialdehyde + L-Glutamate (R01648, EC 2.6.1.19). Catalysed by 4-aminobutyrate aminotransferase / (S)-3-amino-2-methylpropionate transaminase: Gabat (124533732).
L-Glutamate <=> L-Glutamyl-tRNA(Glu). tRNA(Glu) + L-Glutamate + ATP <=> L-Glutamyl-tRNA(Glu) + Diphosphate + AMP (R05578, EC 6.1.1.17). Catalysed by glutamyl-tRNA synthetase: GluRS-m (124541545); bifunctional glutamyl/prolyl-tRNA synthetase: GluProRS (124538652).
5-Aminolevulinate <=> Porphobilinogen. 2 5-Aminolevulinate <=> Porphobilinogen + 2 H2O (R00036, EC 4.2.1.24). Catalysed by porphobilinogen synthase: 124537915.
Porphobilinogen <=> Hydroxymethylbilane. 4 Porphobilinogen + H2O <=> Hydroxymethylbilane + 4 Ammonia (R00084, EC 2.5.1.61). Catalysed by hydroxymethylbilane synthase: l(3)02640 (124540757).
Hydroxymethylbilane <=> Uroporphyrinogen III. Hydroxymethylbilane <=> Uroporphyrinogen III + H2O (R03165, EC 4.2.1.75). Catalysed by uroporphyrinogen-III synthase: Uros1 (124537493).
Isocitrate <=> 2-Oxoglutarate. Isocitrate + NAD+ <=> 2-Oxoglutarate + CO2 + NADH + H+ (R00709, EC 1.1.1.41). Catalysed by isocitrate dehydrogenase (NAD+): Idh3a (124534593), Idh3b (124539726), Idh3g (124541974).
3-Phospho-D-glycerate <=> 3-Phosphonooxypyruvate. 3-Phospho-D-glycerate + NAD+ <=> 3-Phosphonooxypyruvate + NADH + H+ (R01513, EC 1.1.1.95). Catalysed by D-3-phosphoglycerate dehydrogenase / 2-oxoglutarate reductase: 124543245.
D-Ribose 5-phosphate <=> 5-Phospho-alpha-D-ribose 1-diphosphate. ATP + D-Ribose 5-phosphate <=> AMP + 5-Phospho-alpha-D-ribose 1-diphosphate (R01049, EC 2.7.6.1). Catalysed by ribose-phosphate pyrophosphokinase: Prps (124534703), 124534894.
L-2-Aminoadipate 6-semialdehyde <=> L-2-Aminoadipate. L-2-Aminoadipate 6-semialdehyde + NAD+ + H2O <=> L-2-Aminoadipate + NADH + H+ (R03102, EC 1.2.1.31). Catalysed by aldehyde dehydrogenase family 7 member A1: Aldh7A1.
L-2-Aminoadipate 6-semialdehyde <=> L-2-Aminoadipate. L-2-Aminoadipate 6-semialdehyde + NADP+ + H2O <=> L-2-Aminoadipate + NADPH + H+ (R03103, EC 1.2.1.31). Catalysed by aldehyde dehydrogenase family 7 member A1: Aldh7A1.
Hydrogen sulfide + O-Acetyl-L-serine <=> Acetate + L-Cysteine. O-Acetyl-L-serine + Hydrogen sulfide <=> L-Cysteine + Acetate (R00897, EC 2.5.1.47). Catalysed by cysteine synthase: 124536423.
L-Serine <=> 5,10-Methylenetetrahydromethanopterin. L-Serine + 5,6,7,8-Tetrahydromethanopterin <=> 5,10-Methylenetetrahydromethanopterin + Glycine + H2O (R09099, EC 2.1.2.1). Catalysed by glycine hydroxymethyltransferase: Shmt.
2-Phospho-D-glycerate <=> 3-Phospho-D-glycerate (R01518, EC 5.4.2.11). Catalysed by 2,3-bisphosphoglycerate-dependent phosphoglycerate mutase: Pglym (124532703).
alpha-D-Glucose 6-phosphate <=> beta-D-Fructose 6-phosphate (R02740, EC 5.3.1.9). Catalysed by glucose-6-phosphate isomerase: Pgi.
Homogentisate <=> 4-Maleylacetoacetate. Homogentisate + Oxygen <=> 4-Maleylacetoacetate (R02519, EC 1.13.11.5). Catalysed by homogentisate 1,2-dioxygenase: hgo (124536950).
4-Maleylacetoacetate <=> 4-Fumarylacetoacetate (R03181, EC 5.2.1.2). Catalysed by maleylacetoacetate isomerase: GSTz1 (124538404), GSTz2 (124540638).
S-(Hydroxymethyl)glutathione <=> S-Formylglutathione. S-(Hydroxymethyl)glutathione + NAD+ <=> S-Formylglutathione + NADH + H+ (R06983, EC 1.1.1.284). Catalysed by S-(hydroxymethyl)glutathione dehydrogenase / alcohol dehydrogenase: Fdh (124536547).
S-Formylglutathione <=> Formate. S-Formylglutathione + H2O <=> Formate + Glutathione (R00527, EC 3.1.2.12). Catalysed by S-formylglutathione hydrolase: 124538007.
Xanthine <=> Urate. Xanthine + NAD+ + H2O <=> Urate + NADH + H+ (R02103, EC 1.17.1.4). Catalysed by xanthine dehydrogenase/oxidase: Xdh2 (124531720), ry (124531794), LOC124535652 (124535652), Aox2 (124535662), LOC124535680 (124535680), LOC124535834 (124535834), LOC124535836 (124535836), LOC124535837 (124535837), LOC124535838 (124535838), LOC124535867 (124535867), LOC124535911 (124535911).
Urate <=> 5-Hydroxyisourate. Urate + Oxygen + H2O <=> 5-Hydroxyisourate + Hydrogen peroxide (R02106, EC 1.7.3.3). Catalysed by urate oxidase: Uro (124531348).
(S)-Allantoin <=> Allantoate. (S)-Allantoin + H2O <=> Allantoate (R02425, EC 3.5.2.5). Catalysed by allantoinase: 124533467, 124533605, 124533606.
Allantoate <=> (S)-Ureidoglycolate + Urea. Allantoate + H2O <=> (S)-Ureidoglycolate + Urea (R02422, EC 3.5.3.4). Catalysed by allantoicase: LOC124532386 (124532386).
Ammonia <=> L-Glutamine. ATP + L-Glutamate + Ammonia <=> ADP + Orthophosphate + L-Glutamine (R00253, EC 6.3.1.2). Catalysed by glutamine synthetase: 124530550, 124533618, 124533619, 124542878.
1,3,7-Trimethyluric acid <=> 3,6,8-Trimethylallantoin. 1,3,7-Trimethyluric acid + Oxygen + 2 H2O <=> 3,6,8-Trimethylallantoin + CO2 + Hydrogen peroxide (R07981, EC 1.7.3.3). Catalysed by urate oxidase: Uro.
3'-Phosphoadenylyl sulfate <=> Adenylyl sulfate. 3'-Phosphoadenylyl sulfate + H2O <=> Adenylyl sulfate + Orthophosphate (R00508, EC 3.1.3.7). Catalysed by 3'(2'), 5'-bisphosphate nucleotidase: LOC124538340 (124538340); Golgi-resident PAP phosphatase: LOC124536130 (124536130).
Sulfite <=> Sulfate. Sulfite + Oxygen + H2O <=> Sulfate + Hydrogen peroxide (R00533, EC 1.8.3.1). Catalysed by sulfite oxidase: shop (124543865).
Hydrogen sulfide <=> S-Sulfanylglutathione. Hydrogen sulfide + Glutathione + Quinone <=> S-Sulfanylglutathione + Hydroquinone (R11929, EC 1.8.5.8). Catalysed by eukaryotic sulfide quinone oxidoreductase: Sqor (124529576).
S-Sulfanylglutathione <=> Sulfite. S-Sulfanylglutathione + Oxygen + H2O <=> Glutathione + Sulfite (R08678, EC 1.13.11.18). Catalysed by sulfur dioxygenase: 124535520.
Methanethiol <=> Hydrogen sulfide. Methanethiol + Oxygen + H2O <=> Hydrogen sulfide + Formaldehyde + Hydrogen peroxide (R01851, EC 1.8.3.4). Catalysed by methanethiol oxidase: 124536194.
D-Glucose 1-phosphate <=> UDP-glucose. UTP + D-Glucose 1-phosphate <=> Diphosphate + UDP-glucose (R00289, EC 2.7.7.9). Catalysed by UTP--glucose-1-phosphate uridylyltransferase: UGP (124538839).
UDP-glucose <=> UDP-glucuronate. UDP-glucose + H2O + 2 NAD+ <=> UDP-glucuronate + 2 NADH + 2 H+ (R00286, EC 1.1.1.22). Catalysed by UDPglucose 6-dehydrogenase: sgl (124541472).
O-Phospho-L-serine <=> L-Serine. O-Phospho-L-serine + H2O <=> L-Serine + Orthophosphate (R00582, EC 3.1.3.3). Catalysed by phosphoserine phosphatase: aay (124534107).
Ethanol <=> Acetaldehyde. Ethanol + NADP+ <=> Acetaldehyde + NADPH + H+ (R00746, EC 1.1.1.2). Catalysed by alcohol dehydrogenase (NADP+): LOC124538516 (124538516), LOC124538577 (124538577).
Ethanol <=> Acetaldehyde. Ethanol + NAD+ <=> Acetaldehyde + NADH + H+ (R00754, EC 1.1.1.1). Catalysed by S-(hydroxymethyl)glutathione dehydrogenase / alcohol dehydrogenase: Fdh.
D-Fructose 1-phosphate <=> Glycerone phosphate. D-Fructose 1-phosphate <=> Glycerone phosphate + D-Glyceraldehyde (R02568, EC 4.1.2.13). Catalysed by fructose-bisphosphate aldolase, class I: Ald1, LOC124533155.
alpha-D-Glucose <=> beta-D-Glucose (R01602, EC 5.1.3.3). Catalysed by aldose 1-epimerase: LOC124537995 (124537995), LOC124543135 (124543135).
D-Glucono-1,5-lactone <=> D-Gluconic acid. D-Glucono-1,5-lactone + H2O <=> D-Gluconic acid (R01519, EC 3.1.1.17). Catalysed by gluconolactonase: LOC124538755 (124538755), LOC124538836 (124538836).
beta-D-Glucose <=> beta-D-Glucose 6-phosphate. ATP + beta-D-Glucose <=> ADP + beta-D-Glucose 6-phosphate (R01600, EC 2.7.1.1). Catalysed by hexokinase: LOC124540415 (124540415), Hex-A (124543824).
beta-D-Glucose <=> beta-D-Glucose 6-phosphate. beta-D-Glucose + ADP <=> beta-D-Glucose 6-phosphate + AMP (R09086, EC 2.7.1.147). Catalysed by ADP-dependent glucokinase: 124535621.
alpha-D-Glucose <=> alpha-D-Glucose 6-phosphate. ATP + alpha-D-Glucose <=> ADP + alpha-D-Glucose 6-phosphate (R01786, EC 2.7.1.1). Catalysed by hexokinase: LOC124540415, Hex-A.
alpha-D-Glucose <=> alpha-D-Glucose 6-phosphate. alpha-D-Glucose + ADP <=> alpha-D-Glucose 6-phosphate + AMP (R09085, EC 2.7.1.147). Catalysed by ADP-dependent glucokinase: 124535621.
D-Glucose 1-phosphate <=> alpha-D-Glucose 6-phosphate (R00959, EC 5.4.2.2). Catalysed by phosphoglucomutase: Pgm1 (124536849); phosphoglucomutase / phosphopentomutase: Pgm2a (124531883).
Butanoyl-CoA <=> Crotonoyl-CoA. Butanoyl-CoA + FAD <=> FADH2 + Crotonoyl-CoA (R01175, EC 1.3.8.1). Catalysed by butyryl-CoA dehydrogenase: Arc42 (124532885).
Benzoyl phosphate <=> Benzoate. Benzoyl phosphate + H2O <=> Benzoate + Orthophosphate (R01421, EC 3.6.1.7). Catalysed by acylphosphatase: LOC124531922 (124531922), LOC124534310 (124534310), LOC124543415 (124543415).
Pyridoxamine <=> Pyridoxal. Pyridoxamine + H2O + Oxygen <=> Pyridoxal + Ammonia + Hydrogen peroxide (R01710, EC 1.4.3.5). Catalysed by pyridoxamine 5'-phosphate oxidase: Pnpo (124534114).
Pyridoxine <=> Pyridoxal. Pyridoxine + Oxygen <=> Pyridoxal + Hydrogen peroxide (R01711, EC 1.4.3.5). Catalysed by pyridoxamine 5'-phosphate oxidase: Pnpo.
L-Threonine <=> Glycine. L-Threonine <=> Glycine + Acetaldehyde (R00751, EC 4.1.2.48). Catalysed by threonine aldolase: LOC124529994 (124529994).
(S)-Lactate <=> Pyruvate. (S)-Lactate + NAD+ <=> Pyruvate + NADH + H+ (R00703, EC 1.1.1.27). Catalysed by L-lactate dehydrogenase: Ldh (124543192).
epsilon-Caprolactone <=> 6-Hydroxyhexanoic acid. epsilon-Caprolactone + H2O <=> 6-Hydroxyhexanoic acid (R03751, EC 3.1.1.17). Catalysed by gluconolactonase: LOC124538755, LOC124538836.
6-Hydroxyhexanoic acid <=> Adipate semialdehyde. 6-Hydroxyhexanoic acid + NADP+ <=> Adipate semialdehyde + NADPH + H+ (R05231, EC 1.1.1.2). Catalysed by alcohol dehydrogenase (NADP+): LOC124538516, LOC124538577.
3-Hydroxy-3-(4-methylpent-3-en-1-yl)glutaryl-CoA <=> 7-Methyl-3-oxo-6-octenoyl-CoA. 3-Hydroxy-3-(4-methylpent-3-en-1-yl)glutaryl-CoA <=> 7-Methyl-3-oxo-6-octenoyl-CoA + Acetate (R08090, EC 4.1.3.4). Catalysed by hydroxymethylglutaryl-CoA lyase: Hmgc (124533430).
3-Hydroxy-5-methylhex-4-enoyl-CoA <=> 5-Methyl-3-oxo-4-hexenoyl-CoA. 3-Hydroxy-5-methylhex-4-enoyl-CoA + NAD+ <=> 5-Methyl-3-oxo-4-hexenoyl-CoA + NADH + H+ (R08094, EC 1.1.1.35). Catalysed by 3-hydroxyacyl-CoA dehydrogenase: 3HCD, 124537107.
O-Phospho-L-serine <=> 3-Phosphonooxypyruvate. O-Phospho-L-serine + 2-Oxoglutarate <=> 3-Phosphonooxypyruvate + L-Glutamate (R04173, EC 2.6.1.52). Catalysed by phosphoserine aminotransferase: Psat1 (124532521).
Chloroacetaldehyde <=> Chloroacetic acid. Chloroacetaldehyde + NAD+ + H2O <=> Chloroacetic acid + NADH + H+ (R05286, EC 1.2.1.3). Catalysed by aldehyde dehydrogenase (NAD+): 124531928, 124531929, 124531930, 124531942, 124531943, 124531945, 124531971, 124531973, Aldh.
trans-3-Chloro-2-propene-1-ol <=> trans-3-Chloroallyl aldehyde. trans-3-Chloro-2-propene-1-ol + NAD+ <=> trans-3-Chloroallyl aldehyde + NADH + H+ (R05233, EC 1.1.1.1). Catalysed by S-(hydroxymethyl)glutathione dehydrogenase / alcohol dehydrogenase: Fdh.
trans-3-Chloroallyl aldehyde <=> trans-3-Chloroacrylic acid. trans-3-Chloroallyl aldehyde + H2O <=> trans-3-Chloroacrylic acid + 2 H+ (R05237, EC 1.2.1.3). Catalysed by aldehyde dehydrogenase (NAD+): 124531928, 124531929, 124531930, 124531942, 124531943, 124531945, 124531971, 124531973, Aldh.
cis-3-Chloro-2-propene-1-ol <=> cis-3-Chloroallyl aldehyde. cis-3-Chloro-2-propene-1-ol + NAD+ <=> cis-3-Chloroallyl aldehyde + NADH + H+ (R05234, EC 1.1.1.1). Catalysed by S-(hydroxymethyl)glutathione dehydrogenase / alcohol dehydrogenase: Fdh.
cis-3-Chloroallyl aldehyde <=> cis-3-Chloroacrylic acid. cis-3-Chloroallyl aldehyde + H2O <=> cis-3-Chloroacrylic acid + 2 H+ (R05238, EC 1.2.1.3). Catalysed by aldehyde dehydrogenase (NAD+): 124531928, 124531929, 124531930, 124531942, 124531943, 124531945, 124531971, 124531973, Aldh.
Phenylacetaldehyde <=> Phenylacetic acid. Phenylacetaldehyde + NAD+ + H2O <=> Phenylacetic acid + NADH + H+ (R02536, EC 1.2.1.5). Catalysed by aldehyde dehydrogenase (NAD(P)+): 124537195.
Phenylacetaldehyde <=> Phenylacetic acid. Phenylacetaldehyde + NADP+ + H2O <=> Phenylacetic acid + NADPH + H+ (R02537, EC 1.2.1.5). Catalysed by aldehyde dehydrogenase (NAD(P)+): 124537195.
1-Hydroxymethylnaphthalene <=> 1-Naphthaldehyde. 1-Hydroxymethylnaphthalene + NAD+ <=> 1-Naphthaldehyde + NADH + H+ (R06917, EC 1.1.1.1). Catalysed by S-(hydroxymethyl)glutathione dehydrogenase / alcohol dehydrogenase: Fdh.
(2-Naphthyl)methanol <=> 2-Naphthaldehyde. (2-Naphthyl)methanol + NAD+ <=> 2-Naphthaldehyde + NADH + H+ (R06927, EC 1.1.1.1). Catalysed by S-(hydroxymethyl)glutathione dehydrogenase / alcohol dehydrogenase: Fdh.
L-Fuconate <=> 2-Dehydro-3-deoxy-L-fuconate. L-Fuconate <=> 2-Dehydro-3-deoxy-L-fuconate + H2O (R03688, EC 4.2.1.68). Catalysed by L-fuconate dehydratase: 124534657.

[Other genes on the map]
Amacr (124531154): alpha-methylacyl-CoA racemase [K01796; EC 5.1.99.4]

The pathway described above: Microbial metabolism in diverse environments - Vanessa cardui (painted lady)
KEGG pathway vcd01120
Class: Pathway map

[Modules complete in this genome]
Pentose phosphate pathway (Pentose phosphate cycle) (M00004)
Pentose phosphate pathway, oxidative phase, glucose-6P => ribulose-5P (M00006)
Pentose phosphate pathway, non-oxidative phase, fructose-6P => ribose-5P (M00007)
